Nitrogen cycle - Berryella wangjianweii
KEGG pathway bwa01310
Organism: Berryella wangjianweii (Prokaryotes > Bacteria > Actinomycetota > Berryella)
The steps and any description are KEGG's general ones. This genome's genes are matched to them by orthology.
Class: Pathway map

[Reactions]
  Nitrogen => Ammonia. 16 ATP + Nitrogen + 8 Reduced ferredoxin + 8 H+ + 16 H2O <=> 16 Orthophosphate + 16 ADP + 8 Oxidized ferredoxin + 2 Ammonia + Hydrogen (R05185, EC 1.18.6.1). Catalysed by nitrogenase iron protein NifH: HLV38_02205.
  Nitrate => Nitrite. Nitrite + Acceptor + H2O <=> Nitrate + Reduced acceptor (R00798, EC 1.7.99.-). Catalysed by nitrate reductase (cytochrome): HLV38_02245.
  Nitrate => Nitrite. 2 Ferrocytochrome + Nitrate <=> 2 Ferricytochrome + Nitrite + H2O (R03071, EC 1.9.6.1). Catalysed by nitrate reductase (cytochrome): HLV38_02245.
  Nitrite => Ammonia. Ammonia + 2 H2O + 6 Ferricytochrome c <=> Nitrite + 6 Ferrocytochrome c + 6 H+ (R05712, EC 1.7.2.2). Catalysed by nitrite reductase (cytochrome c-552): HLV38_00915, HLV38_02225.
